Fermentations: Mixed acid in Pseudomonas aeruginosa PAO1
Subsystem of Pseudomonas_aeruginosa_PAO1_SEED_model (yw595/SEED), a genome-scale metabolic model of Pseudomonas aeruginosa PAO1. It holds 4 reactions and 3 genes.

reaction | equation | compartment | EC | gene rule | PMID
ATP:acetate phosphotransferase | ATP + Acetate + H+ <-> ADP + Acetylphosphate | cytosol | 2.7.2.15 | peg.837 | -
Ethanol:NAD+ oxidoreductase | NAD + Ethanol <-> NADH + H+ + Acetaldehyde | cytosol | 1.1.1.1 | peg.1991 | -
acetaldehyde:NAD+ oxidoreductase (CoA-acetylating) | NAD + CoA + Acetaldehyde <-> NADH + Acetyl-CoA + H+ | cytosol | 1.2.1.10 | peg.1991 | -
Orthophosphate:oxaloacetate carboxyl-lyase (phosphorylating) | Phosphate + Oxaloacetate + 2 H+ <-> H2O + CO2 + Phosphoenolpyruvate | cytosol | 4.1.1.31 | peg.3687 | -